# Cardiolipin Biosynthesis CL(a-13:0/i-15:0/a-21:0/i-24:0)[rac] (SMP0396206)

Organism: Homo sapiens
Category: Metabolite Pathway / Metabolic

## Description
Cardiolipin (CL) is an important component of the inner mitochondrial membrane where it constitutes about 20% of the total lipid composition. It is essential for the optimal function of numerous enzymes that are involved in mitochondrial energy metabolism (Wikipedia). Cardiolipin biosynthesis occurs mainly in the mitochondria, but there also exists an alternative synthesis route for CDP-diacylglycerol that takes place in the endoplasmic reticulum. This second route may supplement this pathway. All membrane-localized enzymes are coloured dark green in the image. First, dihydroxyacetone phosphate (or glycerone phosphate) from glycolysis is used by the cytosolic enzyme glycerol-3-phosphate dehydrogenase [NAD(+)] to synthesize sn-glycerol 3-phosphate. Second, the mitochondrial outer membrane enzyme glycerol-3-phosphate acyltransferase esterifies an acyl-group to the sn-1 position of sn-glycerol 3-phosphate to form 1-acyl-sn-glycerol 3-phosphate (lysophosphatidic acid or LPA). Third, the enzyme 1-acyl-sn-glycerol-3-phosphate acyltransferase converts LPA into phosphatidic acid (PA or 1,2-diacyl-sn-glycerol 3-phosphate) by esterifying an acyl-group to the sn-2 position of the glycerol backbone. PA is then transferred to the inner mitochondrial membrane to continue cardiolipin synthesis. Fourth, magnesium-dependent phosphatidate cytidylyltransferase catalyzes the conversion of PA into CDP-diacylglycerol. Fifth, CDP-diacylglycerol--glycerol-3-phosphate 3-phosphatidyltransferase synthesizes phosphatidylglycerophosphate (PGP). Sixth, phosphatidylglycerophosphatase and protein-tyrosine phosphatase dephosphorylates PGP to form phosphatidylglycerol (PG). Last, cardiolipin synthase catalyzes the synthesis of cardiolipin by transferring a phosphatidyl group from a second CDP-diacylglycerol to PG. It requires a divalent metal cation cofactor.

## Reactions among these elements
1. Dihydroxyacetone phosphate + NADH => Glycerol 3-phosphate + NAD; enzyme: Glycerol-3-phosphate dehydrogenase [NAD(+)], cytoplasmic (GPD1)
2. Anteisotridecanoyl-CoA + Glycerol 3-phosphate => Coenzyme A + LysoPA(a-13:0/0:0); enzyme: Glycerol-3-phosphate acyltransferase (GPAM)
3. LysoPA(a-13:0/0:0) + Isopentadecanoyl-CoA => PA(a-13:0/i-15:0) + Coenzyme A; enzyme: 1-Acyl-sn-glycerol-3-phosphate acyltransferase epsilon (AGPAT5)
4. Cytidine triphosphate + PA(a-13:0/i-15:0) => Pyrophosphate + CDP-DG(a-13:0/i-15:0); enzyme: Phosphatidate cytidylyltransferase 2 (CDS2)
5. CDP-DG(a-13:0/i-15:0) + Glycerol 3-phosphate => PGP(a-13:0/i-15:0) + Cytidine monophosphate; enzyme: CDP-diacylglycerol--glycerol-3-phosphate 3-phosphatidyltransferase, mitochondrial (PGS1)

## Proteins
Glycerol-3-phosphate dehydrogenase [NAD(+)], cytoplasmic (GPD1, P21695); 1-Acyl-sn-glycerol-3-phosphate acyltransferase epsilon (AGPAT5, Q9NUQ2); Phosphatidate cytidylyltransferase 2 (CDS2, O95674); CDP-diacylglycerol--glycerol-3-phosphate 3-phosphatidyltransferase, mitochondrial (PGS1, Q32NB8); Phosphatidylglycerophosphatase and protein-tyrosine phosphatase 1 (PTPMT1, Q8WUK0); Cardiolipin synthase (CRLS1, Q9UJA2); Glycerol-3-phosphate acyltransferase

## Genes in the diagram
GPAM

## Metabolites
Anteisotridecanoyl-CoA; CDP-DG(a-13:0/i-15:0); CDP-DG(a-21:0/i-24:0); Coenzyme A; Cytidine monophosphate; Cytidine triphosphate; Dihydroxyacetone phosphate; Glycerol 3-phosphate; Hydrogen Ion; Isopentadecanoyl-CoA; LysoPA(a-13:0/0:0); NAD; NADH; PA(a-13:0/i-15:0); PG(16:0/16:0); PGP(a-13:0/i-15:0); Phosphate; Pyrophosphate; Water

## References
PMID 16678169, PMID 21173190, PMID 22409430, PMID 16460752, PMID 24549054, PMID 7772607, PMID 14702039, PMID 17974005